A KEGG organism pathway
Organism: Burkholderia cepacia GG4 (Prokaryotes > Bacteria > Betaproteobacteria > Burkholderia)
Derived from the reference map by orthology, which does not show that the pathway is active here.

[Reactions]
* L-Selenocysteine => L-Alanine + Hydrogen selenide. L-Selenocysteine + Reduced acceptor <=> Hydrogen selenide + L-Alanine + Acceptor (R03599, EC 4.4.1.16). Catalysed by cysteine desulfurase / selenocysteine lyase: GEM_5195.
* Hydrogen selenide => Selenophosphoric acid. ATP + Hydrogen selenide + H2O <=> AMP + Selenophosphoric acid + Orthophosphate (R03595, EC 2.7.9.3). Catalysed by selenide, water dikinase: GEM_5850.
* L-Seryl-tRNA(Sec) + Selenophosphoric acid => L-Selenocysteinyl-tRNA(Sec). L-Seryl-tRNA(Sec) + Selenophosphoric acid <=> L-Selenocysteinyl-tRNA(Sec) + Orthophosphate (R08219, EC 2.9.1.1). Catalysed by L-seryl-tRNA(Ser) seleniumtransferase: GEM_4774.
* Selenate => Adenylyl selenate. ATP + Selenate <=> Diphosphate + Adenylyl selenate (R04929, EC 2.7.7.4). Catalysed by bifunctional enzyme CysN/CysC: GEM_1235; sulfate adenylyltransferase subunit 1: GEM_0957; sulfate adenylyltransferase subunit 2: GEM_0956, GEM_1236.
* L-Selenocystathionine => Selenohomocysteine. L-Selenocystathionine + H2O <=> Selenohomocysteine + Ammonia + Pyruvate (R04941, EC 4.4.1.13). Catalysed by cysteine-S-conjugate beta-lyase: GEM_1643, GEM_3592; cysteine-S-conjugate beta-lyase: GEM_4752, GEM_5803.
* Selenohomocysteine => L-Selenomethionine. Selenohomocysteine + 5-Methyltetrahydropteroyltri-L-glutamate <=> L-Selenomethionine + Tetrahydropteroyltri-L-glutamate (R09365, EC 2.1.1.13, 2.1.1.14). Catalysed by 5-methyltetrahydrofolate--homocysteine methyltransferase: GEM_0520, GEM_0521; 5-methyltetrahydropteroyltriglutamate--homocysteine methyltransferase: GEM_3194.
* L-Selenomethionine => Selenomethionyl-tRNA(Met). ATP + L-Selenomethionine + tRNA(Met) <=> AMP + Diphosphate + Selenomethionyl-tRNA(Met) (R04773, EC 6.1.1.10). Catalysed by methionyl-tRNA synthetase: GEM_0994.
* Selenite => Hydrogen selenide. Hydrogen selenide + 3 NADP+ + 3 H2O <=> Selenite + 3 NADPH + 5 H+ (R03596, EC 1.8.1.9). Catalysed by thioredoxin reductase (NADPH): GEM_2557.
* Methylselenic acid => Methaneselenol. 2 NADPH + 2 H+ + Methylselenic acid <=> 2 NADP+ + 2 H2O + Methaneselenol (R09372, EC 1.8.1.9). Catalysed by thioredoxin reductase (NADPH): GEM_2557.

The pathway described above: Selenocompound metabolism - Burkholderia cepacia GG4
KEGG pathway bct00450
Class: Metabolism > Metabolism of other amino acids
